output_orthofinder_from_IAI1 (PaulineGHG/aucomana): dipicolinate biosynthesis
Organism: an organism or community that the file does not name
3 reactions and 5 genes.

1. aspartate-semialdehyde dehydrogenase, NAD(P)-binding (ASPARTATE-SEMIALDEHYDE-DEHYDROGENASE-RXN)
   NADP+ + L-aspartate 4-semialdehyde + phosphate <-> L-aspartyl-4-phosphate + NADPH + H+  (cytosol)
   Genes: LF82_0161

2. fused aspartokinase I; homoserine dehydrogenase I (ASPARTATEKIN-RXN)
   L-aspartate + ATP -> L-aspartyl-4-phosphate + ADP  (cytosol)
   Genes: (LF82_2259) or (LF82_1239) or (LF82_1327)

3. dihydrodipicolinate synthase (DIHYDRODIPICSYN-RXN)
   pyruvate + L-aspartate 4-semialdehyde -> (2S,4S)-4-hydroxy-2,3,4,5-tetrahydrodipicolinate + H2O + H+  (cytosol)
   Genes: LF82_0437